Path2Models BMID000000142806: Thiamine metabolism
Organism: Sinorhizobium meliloti 2011
10 reactions and 9 genes.
The model assigns no subsystems; reactions are grouped by the KEGG pathway of their KEGG reaction, so a group may be only a fragment of its pathway. Arrows are two-way because the pipeline did not curate directions.

- Thiamin triphosphate + ADP ⇌ ATP + Thiamine diphosphate in the intracellular. ATP:thiamine-diphosphate phosphotransferase (EC 2.7.4.15, 2.7.6.2), encoded by SM2011_c03867.
- H(+) + AMP + Thiamine diphosphate ⇌ ATP + Thiamine in the intracellular. ATP:thiamine diphosphotransferase (EC 2.7.6.2), encoded by SM2011_c03867.
- Thiamin triphosphate + H2O ⇌ H(+) + Thiamine diphosphate + phosphate in the intracellular. Thiamin-triphosphate phosphohydrolase (EC 3.6.1.28), encoded by SM2011_c03867.
- 2-iminoacetate ⇌ glycine in the intracellular. glycine oxidase (EC 1.4.3.19), encoded by SM2011_b20616.
- L-cysteine zwitterion + [Enzyme]-cysteine ⇌ L-alanine zwitterion + [Enzyme]-S-sulfanylcysteine in the intracellular. L-cysteine:[ThiI] sulfurtransferase (EC 2.8.1.7), encoded by SM2011_c00529 or SM2011_c00533.
- 2-Methyl-4-amino-5-hydroxymethylpyrimidine diphosphate + ADP ⇌ ATP + 4-amino-2-methyl-5-phosphonatomethylpyrimidine(2-) in the intracellular. ATP:4-amino-2-methyl-5-phosphomethylpyrimidine phosphotransferase (EC 2.7.4.7), encoded by SM2011_b20962.
- H(+) + ADP + 4-amino-2-methyl-5-phosphonatomethylpyrimidine(2-) ⇌ ATP + 4-amino-5-hydroxymethyl-2-methylpyrimidine in the intracellular. ATP:4-amino-5-hydroxymethyl-2-methylpyrimidine 5-phosphotransferase (EC 2.7.1.49), encoded by SM2011_b20962.
- 4-amino-5-hydroxymethyl-2-methylpyrimidine ⇌ 5-amino-1-(5-phosphonato-D-ribosyl)imidazol-3-ium in the intracellular. R03472, encoded by SM2011_b20615.
- H(+) + 2-Methyl-4-amino-5-hydroxymethylpyrimidine diphosphate + 4-methyl-5-(2-phosphonatooxyethyl)thiazole(2-) ⇌ diphosphate(3-) + thiamine(1+) monophosphate(2-) in the intracellular. 2-methyl-4-amino-5-hydroxymethylpyrimidine-diphosphate:4-methyl-5-(2-phosphoethyl)-thiazole 2-methyl-4-aminopyridine-5-methenyltransferase (EC 2.5.1.3), encoded by SM2011_b20618 or SM2011_c03996.
- H(+) + pyruvate + D-glyceraldehyde 3-phosphate ⇌ CO(2) + 1-deoxy-D-xylulose 5-phosphate(2-) in the intracellular. 1-Deoxy-D-xylulose-5-phosphate pyruvate-lyase (carboxylating) (EC 2.2.1.7), encoded by SM2011_c00972.